Pathway: Microbial metabolism in diverse environments - Shewanella aegiceratis (part 1 of 2)
KEGG pathway saeg01120
Organism: Shewanella aegiceratis (Prokaryotes > Bacteria > other Gammaproteobacteria > Shewanella)
Genes are placed on KEGG's reference pathway by orthology. The organism may not use every step.
Class: Pathway map

## Pentose phosphate pathway (Pentose phosphate cycle) (module M00004, complete in this genome)
Step 1: beta-D-Glucose 6-phosphate <=> D-Glucono-1,5-lactone 6-phosphate. beta-D-Glucose 6-phosphate + NADP+ <=> D-Glucono-1,5-lactone 6-phosphate + NADPH + H+ (R02736, EC 1.1.1.363, 1.1.1.49). Catalysed by glucose-6-phosphate 1-dehydrogenase: zwf (K0H80_10400). Alternatively: beta-D-Glucose 6-phosphate + NAD+ <=> D-Glucono-1,5-lactone 6-phosphate + NADH + H+ (R10907, EC 1.1.1.363). Catalysed by glucose-6-phosphate 1-dehydrogenase: zwf.
Step 2: D-Glucono-1,5-lactone 6-phosphate <=> 6-Phospho-D-gluconate. D-Glucono-1,5-lactone 6-phosphate + H2O <=> 6-Phospho-D-gluconate (R02035, EC 3.1.1.31). Catalysed by 6-phosphogluconolactonase: pgl (K0H80_10395).
Step 3: 6-Phospho-D-gluconate <=> D-Ribulose 5-phosphate. 6-Phospho-D-gluconate + NADP+ <=> D-Ribulose 5-phosphate + CO2 + NADPH + H+ (R01528, EC 1.1.1.44). Catalysed by 6-phosphogluconate dehydrogenase: gndA (K0H80_13085). Alternatively: 6-Phospho-D-gluconate + NAD+ <=> D-Ribulose 5-phosphate + CO2 + NADH + H+ (R10221, EC 1.1.1.343). Catalysed by 6-phosphogluconate dehydrogenase: gndA.
Step 4: D-Ribulose 5-phosphate <=> D-Xylulose 5-phosphate (R01529, EC 5.1.3.1). Catalysed by ribulose-phosphate 3-epimerase: rpe (K0H80_01150).
Step 5: From the product of step 3: D-Ribulose 5-phosphate <=> D-Ribose 5-phosphate. D-Ribose 5-phosphate <=> D-Ribulose 5-phosphate (R01056, EC 5.3.1.6). Catalysed by ribose 5-phosphate isomerase A: rpiA (K0H80_04185).
Step 6: D-Ribose 5-phosphate + D-Xylulose 5-phosphate <=> Sedoheptulose 7-phosphate + D-Glyceraldehyde 3-phosphate. Sedoheptulose 7-phosphate + D-Glyceraldehyde 3-phosphate <=> D-Ribose 5-phosphate + D-Xylulose 5-phosphate (R01641, EC 2.2.1.1). Catalysed by transketolase: tkt (K0H80_03815).
Step 7: Sedoheptulose 7-phosphate + D-Glyceraldehyde 3-phosphate <=> D-Erythrose 4-phosphate + D-Fructose 6-phosphate (R08575, EC 2.2.1.2). Catalysed by transaldolase: tal (K0H80_05420).
Step 8: D-Erythrose 4-phosphate + D-Xylulose 5-phosphate <=> D-Fructose 6-phosphate + D-Glyceraldehyde 3-phosphate. D-Fructose 6-phosphate + D-Glyceraldehyde 3-phosphate <=> D-Erythrose 4-phosphate + D-Xylulose 5-phosphate (R01067, EC 2.2.1.1). Catalysed by transketolase: tkt.
Step 9: D-Fructose 6-phosphate <=> alpha-D-Glucose 6-phosphate. alpha-D-Glucose 6-phosphate <=> D-Fructose 6-phosphate (R13199, EC 5.3.1.9). Catalysed by glucose-6-phosphate isomerase: pgi (K0H80_05415).
Step 10: alpha-D-Glucose 6-phosphate <=> beta-D-Glucose 6-phosphate (R02739, EC 5.1.3.15, 5.3.1.9). Catalysed by glucose-6-phosphate 1-epimerase: K0H80_11035; glucose-6-phosphate isomerase: pgi.

## Methylcitrate cycle (module M00982, complete in this genome)
Step 1: Oxaloacetate + Propanoyl-CoA <=> 2-Methylcitrate. 2-Methylcitrate + CoA <=> Propanoyl-CoA + Oxaloacetate + H2O (R00931, EC 2.3.3.5). Catalysed by 2-methylcitrate synthase: prpC (K0H80_09245).
Step 2: 2-Methylcitrate <=> 2-Methyl-trans-aconitate. 2-Methylcitrate <=> 2-Methyl-trans-aconitate + H2O (R11263, EC 4.2.1.117). Catalysed by 2-methylcitrate dehydratase (2-methyl-trans-aconitate forming): acnD (K0H80_09250).
Step 3: 2-Methyl-trans-aconitate <=> (Z)-But-2-ene-1,2,3-tricarboxylate (R11264, EC 5.3.3.-). Catalysed by 2-methylaconitate isomerase: prpF (K0H80_09255).
Step 4: (Z)-But-2-ene-1,2,3-tricarboxylate <=> (2S,3R)-3-Hydroxybutane-1,2,3-tricarboxylate. (2S,3R)-3-Hydroxybutane-1,2,3-tricarboxylate <=> (Z)-But-2-ene-1,2,3-tricarboxylate + H2O (R04425, EC 4.2.1.99). Catalysed by aconitate hydratase 2 / 2-methylisocitrate dehydratase: acnB (K0H80_17470).
Step 5: (2S,3R)-3-Hydroxybutane-1,2,3-tricarboxylate <=> Succinate. (2S,3R)-3-Hydroxybutane-1,2,3-tricarboxylate <=> Pyruvate + Succinate (R00409, EC 4.1.3.30). Catalysed by isocitrate/methylisocitrate lyase: aceA (K0H80_06340); methylisocitrate lyase: prpB (K0H80_09240).
Step 6: Succinate <=> Fumarate. Quinone + Succinate <=> Hydroquinone + Fumarate (R02164, EC 1.3.5.1). Catalysed by succinate dehydrogenase flavoprotein subunit: K0H80_01685; succinate dehydrogenase flavoprotein subunit: sdhA (K0H80_08415); succinate dehydrogenase iron-sulfur subunit: K0H80_08420; succinate dehydrogenase cytochrome b subunit: sdhC (K0H80_08405); succinate dehydrogenase membrane anchor subunit: sdhD (K0H80_08410); succinate dehydrogenase iron-sulfur subunit: K0H80_01690; succinate dehydrogenase subunit C: K0H80_01675, K0H80_01680.
Step 7: Fumarate <=> (S)-Malate. (S)-Malate <=> Fumarate + H2O (R01082, EC 4.2.1.2). Catalysed by fumarate hydratase, class I: K0H80_09680; fumarate hydratase, class II: K0H80_00330.
Step 8: (S)-Malate <=> Oxaloacetate. (S)-Malate + NAD+ <=> Oxaloacetate + NADH + H+ (R00342, EC 1.1.1.37). Catalysed by malate dehydrogenase: mdh (K0H80_04390).

## Entner-Doudoroff pathway, glucose-6P => glyceraldehyde-3P + pyruvate (module M00008, complete in this genome)
Step 1: beta-D-Glucose 6-phosphate <=> D-Glucono-1,5-lactone 6-phosphate. Reaction R02736 (zwf), as in step 1 of module M00004.
Step 2: D-Glucono-1,5-lactone 6-phosphate <=> 6-Phospho-D-gluconate. Reaction R02035 (pgl), as in step 2 of module M00004.
Step 3: 6-Phospho-D-gluconate <=> 2-Dehydro-3-deoxy-6-phospho-D-gluconate. 6-Phospho-D-gluconate <=> 2-Dehydro-3-deoxy-6-phospho-D-gluconate + H2O (R02036, EC 4.2.1.12). Catalysed by phosphogluconate dehydratase: edd (K0H80_10390).
Step 4: 2-Dehydro-3-deoxy-6-phospho-D-gluconate <=> D-Glyceraldehyde 3-phosphate + Pyruvate (R05605, EC 4.1.2.14). Catalysed by 2-dehydro-3-deoxyphosphogluconate aldolase / (4S)-4-hydroxy-2-oxoglutarate aldolase: K0H80_10385.

## Assimilatory sulfate reduction, sulfate => H2S (module M00176, complete in this genome)
Step 1: Sulfate <=> Adenylyl sulfate. ATP + Sulfate <=> Diphosphate + Adenylyl sulfate (R00529, EC 2.7.7.4). Catalysed by sulfate adenylyltransferase subunit 1: cysN (K0H80_07070); sulfate adenylyltransferase subunit 2: cysD (K0H80_07065).
Step 2: Adenylyl sulfate <=> 3'-Phosphoadenylyl sulfate. ATP + Adenylyl sulfate <=> ADP + 3'-Phosphoadenylyl sulfate (R00509, EC 2.7.1.25). Catalysed by adenylylsulfate kinase: cysC (K0H80_07080).
Step 3: 3'-Phosphoadenylyl sulfate <=> Sulfite. Thioredoxin + 3'-Phosphoadenylyl sulfate <=> Thioredoxin disulfide + Sulfite + Adenosine 3',5'-bisphosphate (R02021, EC 1.8.4.8). Catalysed by phosphoadenosine phosphosulfate reductase: K0H80_03390.
Step 4: Sulfite <=> Hydrogen sulfide. Hydrogen sulfide + 3 NADP+ + 3 H2O <=> Sulfite + 3 NADPH + 3 H+ (R00858, EC 1.8.1.2). Catalysed by sulfite reductase (NADPH) flavoprotein alpha-component: K0H80_03380; sulfite reductase (NADPH) hemoprotein beta-component: cysI (K0H80_03385).

## Phosphate acetyltransferase-acetate kinase pathway, acetyl-CoA => acetate (module M00579, complete in this genome)
Step 1: Acetyl-CoA <=> Acetyl phosphate. Acetyl-CoA + Orthophosphate <=> CoA + Acetyl phosphate (R00230, EC 2.3.1.8). Catalysed by phosphate acetyltransferase: pta (K0H80_12230).
Step 2: Acetyl phosphate <=> Acetate. ATP + Acetate <=> ADP + Acetyl phosphate (R00315, EC 2.7.2.1). Catalysed by acetate kinase: ackA (K0H80_12225).

## Reductive pentose phosphate cycle (Calvin cycle) (module M00165, partly present)
Step 1: CO2 + D-Ribulose 1,5-bisphosphate <=> 3-Phospho-D-glycerate. Reaction R00024. No gene is listed for this step.
Step 2: 3-Phospho-D-glycerate <=> 3-Phospho-D-glyceroyl phosphate. ATP + 3-Phospho-D-glycerate <=> ADP + 3-Phospho-D-glyceroyl phosphate (R01512, EC 2.7.2.3). Catalysed by phosphoglycerate kinase: K0H80_03825.
Step 3: 3-Phospho-D-glyceroyl phosphate <=> D-Glyceraldehyde 3-phosphate. D-Glyceraldehyde 3-phosphate + Orthophosphate + NAD+ <=> 3-Phospho-D-glyceroyl phosphate + NADH + H+ (R01061, EC 1.2.1.12). Catalysed by glyceraldehyde 3-phosphate dehydrogenase (phosphorylating): K0H80_10155, gap (K0H80_10165).
Step 4: D-Glyceraldehyde 3-phosphate <=> Glycerone phosphate (R01015, EC 5.3.1.1). Catalysed by triosephosphate isomerase (TIM): tpiA (K0H80_14465).
Step 5: D-Glyceraldehyde 3-phosphate + Glycerone phosphate <=> D-Fructose 1,6-bisphosphate. D-Fructose 1,6-bisphosphate <=> Glycerone phosphate + D-Glyceraldehyde 3-phosphate (R01068, EC 4.1.2.13). Catalysed by fructose-bisphosphate aldolase, class II: fba (K0H80_03830).
Step 6: D-Fructose 1,6-bisphosphate <=> D-Fructose 6-phosphate. D-Fructose 1,6-bisphosphate + H2O <=> D-Fructose 6-phosphate + Orthophosphate (R00762, EC 3.1.3.11). Catalysed by fructose-1,6-bisphosphatase I: K0H80_03930.
Step 7: D-Fructose 6-phosphate + D-Glyceraldehyde 3-phosphate <=> D-Erythrose 4-phosphate + D-Xylulose 5-phosphate. Reaction R01067 (tkt), as in step 8 of module M00004.
Step 8: D-Erythrose 4-phosphate + Glycerone phosphate <=> Sedoheptulose 1,7-bisphosphate. Sedoheptulose 1,7-bisphosphate <=> Glycerone phosphate + D-Erythrose 4-phosphate (R01829, EC 4.1.2.13). Catalysed by fructose-bisphosphate aldolase, class II: fba.
Step 9: From the product of step 7: D-Erythrose 4-phosphate + D-Fructose 6-phosphate <=> Sedoheptulose 7-phosphate + D-Glyceraldehyde 3-phosphate. Reaction R08575 (tal), as in step 7 of module M00004.
Step 10: From the product of step 8: Sedoheptulose 1,7-bisphosphate <=> Sedoheptulose 7-phosphate. Reaction R01845. No gene is listed for this step.
Step 11: Sedoheptulose 7-phosphate + D-Glyceraldehyde 3-phosphate <=> D-Ribose 5-phosphate + D-Xylulose 5-phosphate. Reaction R01641 (tkt), as in step 6 of module M00004.
Step 12: D-Ribose 5-phosphate <=> D-Ribulose 5-phosphate. Reaction R01056 (rpiA), as in step 5 of module M00004.
Step 13: From the product of step 11: D-Xylulose 5-phosphate <=> D-Ribulose 5-phosphate. Reaction R01529 (rpe), as in step 4 of module M00004.
Step 14: D-Ribulose 5-phosphate <=> D-Ribulose 1,5-bisphosphate. ATP + D-Ribulose 5-phosphate <=> ADP + D-Ribulose 1,5-bisphosphate (R01523, EC 2.7.1.19). Catalysed by phosphoribulokinase: K0H80_02985.

## Reductive citrate cycle (Arnon-Buchanan cycle) (module M00173, partly present)
Step 1: Acetyl-CoA <=> Pyruvate. Reaction R01196 or R10866. No gene is listed for this step.
Step 2: Pyruvate <=> Phosphoenolpyruvate. ATP + Pyruvate + H2O <=> AMP + Phosphoenolpyruvate + Orthophosphate (R00199, EC 2.7.9.2). Catalysed by pyruvate, water dikinase: ppsA (K0H80_07895).
Step 3: Phosphoenolpyruvate <=> Oxaloacetate. Orthophosphate + Oxaloacetate <=> H2O + Phosphoenolpyruvate + CO2 (R00345, EC 4.1.1.31). Catalysed by phosphoenolpyruvate carboxylase: ppc (K0H80_01055).
Step 4: Oxaloacetate <=> (S)-Malate. Reaction R00342 (mdh), as in step 8 of module M00982.
Step 5: (S)-Malate <=> Fumarate. Reaction R01082 (K0H80_09680, K0H80_00330), as in step 7 of module M00982.
Step 6: Fumarate <=> Succinate. Reaction R02164 (K0H80_01685, sdhA, K0H80_08420, sdhC, sdhD, K0H80_01690, K0H80_01675, K0H80_01680), as in step 6 of module M00982.
Step 7: Succinate <=> Succinyl-CoA. ATP + Succinate + CoA <=> ADP + Orthophosphate + Succinyl-CoA (R00405, EC 6.2.1.5). Catalysed by succinyl-CoA synthetase alpha subunit: sucD (K0H80_08440); succinyl-CoA synthetase beta subunit: sucC (K0H80_08435).
Step 8: Succinyl-CoA <=> 2-Oxoglutarate. Reaction R01197. No gene is listed for this step.
Step 9: 2-Oxoglutarate <=> Isocitrate. Isocitrate + NADP+ <=> 2-Oxoglutarate + CO2 + NADPH + H+ (R00267, EC 1.1.1.42). Catalysed by isocitrate dehydrogenase: K0H80_07965.
Step 10: Isocitrate <=> cis-Aconitate. Isocitrate <=> cis-Aconitate + H2O (R01900, EC 4.2.1.3). Catalysed by aconitate hydratase 2 / 2-methylisocitrate dehydratase: acnB.
Step 11: cis-Aconitate <=> Citrate. Citrate <=> cis-Aconitate + H2O (R01325, EC 4.2.1.3). Catalysed by aconitate hydratase 2 / 2-methylisocitrate dehydratase: acnB.
Step 12: Citrate <=> (3S)-Citryl-CoA. Reaction R01322. No gene is listed for this step.
Step 13: (3S)-Citryl-CoA <=> Oxaloacetate + Acetyl-CoA. Reaction R00354. No gene is listed for this step.

## Formaldehyde assimilation, serine pathway (module M00346, partly present)
Step 1: Glycine <=> L-Serine. 5,10-Methylenetetrahydrofolate + Glycine + H2O <=> Tetrahydrofolate + L-Serine (R00945, EC 2.1.2.1). Catalysed by glycine hydroxymethyltransferase: K0H80_05915.
Step 2: L-Serine <=> Hydroxypyruvate. L-Serine + Glyoxylate <=> Hydroxypyruvate + Glycine (R00588, EC 2.6.1.45). Catalysed by alanine-glyoxylate transaminase / serine-glyoxylate transaminase / serine-pyruvate transaminase: K0H80_01465.
Step 3: Hydroxypyruvate <=> D-Glycerate. D-Glycerate + NAD+ <=> Hydroxypyruvate + NADH + H+ (R01388, EC 1.1.1.29). Catalysed by glycerate dehydrogenase: K0H80_04490.
Step 4: D-Glycerate <=> 2-Phospho-D-glycerate. D-Glycerate + ATP <=> 2-Phospho-D-glycerate + ADP (R08572, EC 2.7.1.165). Catalysed by glycerate 2-kinase: K0H80_12945.
Step 5: 2-Phospho-D-glycerate <=> Phosphoenolpyruvate. 2-Phospho-D-glycerate <=> Phosphoenolpyruvate + H2O (R00658, EC 4.2.1.11). Catalysed by enolase 1/2/3: eno (K0H80_06015).
Step 6: Phosphoenolpyruvate <=> Oxaloacetate. Reaction R00345 (ppc), as in step 3 of module M00173.
Step 7: Oxaloacetate <=> (S)-Malate. Reaction R00342 (mdh), as in step 8 of module M00982.
Step 8: (S)-Malate <=> L-Malyl-CoA. Reaction R01256. No gene is listed for this step.
Step 9: L-Malyl-CoA <=> Glyoxylate. Reaction R00473. No gene is listed for this step.
Step 10: Glyoxylate <=> Glycine. Reaction R00588 (K0H80_01465), as in step 2 of module M00346.

## Denitrification, nitrate => nitrogen (module M00529, partly present)
Step 1: Nitrate <=> Nitrite. Nitrite + Acceptor + H2O <=> Nitrate + Reduced acceptor (R00798, EC 1.7.99.-). Catalysed by nitrate reductase (cytochrome): napA (K0H80_08970), napA (K0H80_16385); nitrate reductase (cytochrome), electron transfer subunit: K0H80_08975, K0H80_16400.
Alternative to step 1: Nitrate => Nitrite. 2 Ferrocytochrome + Nitrate <=> 2 Ferricytochrome + Nitrite + H2O (R03071, EC 1.9.6.1). Catalysed by nitrate reductase (cytochrome): napA.
Step 2: Nitrite <=> Nitric oxide. Nitric oxide + H2O + Ferricytochrome c <=> Nitrite + Ferrocytochrome c + H+ (R00783, EC 1.7.2.1). Catalysed by nitrite reductase (NO-forming): nirK (K0H80_17005). Alternatively: Nitric oxide + H2O + Oxidized azurin <=> Nitrite + Reduced azurin + H+ (R00785, EC 1.7.2.1). Catalysed by nitrite reductase (NO-forming): nirK.
Step 3: Nitric oxide <=> Nitrous oxide. 2 Nitric oxide + 2 Ferrocytochrome c + 2 H+ <=> Nitrous oxide + 2 Ferricytochrome c + H2O (R00294, EC 1.7.2.5). Catalysed by nitric oxide reductase subunit B: K0H80_03340.
Step 4: Nitrous oxide <=> Nitrogen. Nitrogen + 2 Ferricytochrome c + H2O <=> Nitrous oxide + 2 Ferrocytochrome c + 2 H+ (R02804, EC 1.7.2.4). Catalysed by nitrous-oxide reductase: K0H80_17350.

## Further reactions
Acetyl-CoA <=> Malonyl-CoA. ATP + Acetyl-CoA + HCO3- <=> ADP + Orthophosphate + Malonyl-CoA (R00742, EC 6.4.1.2). Catalysed by acetyl-CoA carboxylase, biotin carboxylase subunit: accC (K0H80_17165); acetyl-CoA carboxylase biotin carboxyl carrier protein: accB (K0H80_17160).
3-Hydroxypropionyl-CoA <=> Propenoyl-CoA. 3-Hydroxypropionyl-CoA <=> Propenoyl-CoA + H2O (R03045, EC 4.2.1.17). Catalysed by 3-hydroxyacyl-CoA dehydrogenase / enoyl-CoA hydratase / 3-hydroxybutyryl-CoA epimerase: fadJ (K0H80_12380); 3-hydroxyacyl-CoA dehydrogenase / enoyl-CoA hydratase / 3-hydroxybutyryl-CoA epimerase / enoyl-CoA isomerase: fadB (K0H80_00090).
Propenoyl-CoA <=> Propanoyl-CoA. Propanoyl-CoA + NADP+ <=> Propenoyl-CoA + NADPH + H+ (R00919, EC 1.3.1.-). Catalysed by acrylyl-CoA reductase (NADPH): K0H80_18295.
Crotonoyl-CoA <=> (S)-3-Hydroxybutanoyl-CoA. (S)-3-Hydroxybutanoyl-CoA <=> Crotonoyl-CoA + H2O (R03026, EC 4.2.1.17). Catalysed by 3-hydroxyacyl-CoA dehydrogenase / enoyl-CoA hydratase / 3-hydroxybutyryl-CoA epimerase: fadJ; 3-hydroxyacyl-CoA dehydrogenase / enoyl-CoA hydratase / 3-hydroxybutyryl-CoA epimerase / enoyl-CoA isomerase: fadB.
(S)-3-Hydroxybutanoyl-CoA <=> Acetoacetyl-CoA. (S)-3-Hydroxybutanoyl-CoA + NAD+ <=> Acetoacetyl-CoA + NADH + H+ (R01975, EC 1.1.1.35). Catalysed by 3-hydroxyacyl-CoA dehydrogenase / enoyl-CoA hydratase / 3-hydroxybutyryl-CoA epimerase: fadJ; 3-hydroxyacyl-CoA dehydrogenase / enoyl-CoA hydratase / 3-hydroxybutyryl-CoA epimerase / enoyl-CoA isomerase: fadB; 3-hydroxyacyl-CoA dehydrogenase: K0H80_14620.
Acetoacetyl-CoA <=> Acetyl-CoA. 2 Acetyl-CoA <=> CoA + Acetoacetyl-CoA (R00238, EC 2.3.1.16, 2.3.1.9). Catalysed by acetyl-CoA C-acetyltransferase: K0H80_08485, K0H80_14590; acetyl-CoA acyltransferase: K0H80_14590, fadA (K0H80_00085), fadI (K0H80_12385).
Acetaldehyde <=> Acetyl-CoA. Acetaldehyde + CoA + NAD+ <=> Acetyl-CoA + NADH + H+ (R00228, EC 1.2.1.10). Catalysed by acetaldehyde dehydrogenase / alcohol dehydrogenase: adhE (K0H80_09710).
Oxaloacetate + Acetyl-CoA <=> Citrate. Citrate + CoA <=> Acetyl-CoA + H2O + Oxaloacetate (R00351, EC 2.3.3.1, 2.3.3.5). Catalysed by citrate synthase: K0H80_08400; 2-methylcitrate synthase: prpC.
Isocitrate <=> Oxalosuccinate. Isocitrate + NADP+ <=> Oxalosuccinate + NADPH + H+ (R01899, EC 1.1.1.42). Catalysed by isocitrate dehydrogenase: K0H80_07965.
Oxalosuccinate <=> 2-Oxoglutarate. Oxalosuccinate <=> 2-Oxoglutarate + CO2 (R00268, EC 1.1.1.42). Catalysed by isocitrate dehydrogenase: K0H80_07965.
2-Oxoglutarate <=> L-Glutamate. L-Glutamate + NADP+ + H2O <=> 2-Oxoglutarate + Ammonia + NADPH + H+ (R00248, EC 1.4.1.13). Catalysed by glutamate synthase (NADPH) large chain: gltB (K0H80_05135); glutamate synthase (NADPH) small chain: K0H80_05130.
5-Aminopentanoate <=> 5-Oxopentanoate. 5-Aminopentanoate + 2-Oxoglutarate <=> 5-Oxopentanoate + L-Glutamate (R02274, EC 2.6.1.48). Catalysed by 4-aminobutyrate aminotransferase / (S)-3-amino-2-methylpropionate transaminase / 5-aminovalerate transaminase: gabT (K0H80_16240).
5-Oxopentanoate <=> Glutarate. 5-Oxopentanoate + NAD+ + H2O <=> Glutarate + NADH + H+ (R02401, EC 1.2.1.20). Catalysed by succinate-semialdehyde dehydrogenase / glutarate-semialdehyde dehydrogenase: K0H80_16245.
Glutaryl-CoA <=> Crotonoyl-CoA. Glutaryl-CoA + Electron-transferring flavoprotein <=> Crotonoyl-CoA + Reduced electron-transferring flavoprotein + CO2 (R02488, EC 1.3.8.6). Catalysed by glutaryl-CoA dehydrogenase: K0H80_04555.
5-Carboxy-2-pentenoyl-CoA <=> (3S)-3-Hydroxyadipyl-CoA. 5-Carboxy-2-pentenoyl-CoA + H2O <=> (3S)-3-Hydroxyadipyl-CoA (R06942, EC 4.2.1.17). Catalysed by 3-hydroxyacyl-CoA dehydrogenase / enoyl-CoA hydratase / 3-hydroxybutyryl-CoA epimerase: fadJ; 3-hydroxyacyl-CoA dehydrogenase / enoyl-CoA hydratase / 3-hydroxybutyryl-CoA epimerase / enoyl-CoA isomerase: fadB.
(3S)-3-Hydroxyadipyl-CoA <=> 3-Oxoadipyl-CoA. (3S)-3-Hydroxyadipyl-CoA + NAD+ <=> 3-Oxoadipyl-CoA + NADH + H+ (R06941, EC 1.1.1.35). Catalysed by 3-hydroxyacyl-CoA dehydrogenase / enoyl-CoA hydratase / 3-hydroxybutyryl-CoA epimerase: fadJ; 3-hydroxyacyl-CoA dehydrogenase / enoyl-CoA hydratase / 3-hydroxybutyryl-CoA epimerase / enoyl-CoA isomerase: fadB.
3-Oxoadipyl-CoA <=> Succinyl-CoA. Succinyl-CoA + Acetyl-CoA <=> CoA + 3-Oxoadipyl-CoA (R00829, EC 2.3.1.16). Catalysed by acetyl-CoA acyltransferase: K0H80_14590, fadA, fadI.
Acetate <=> Acetyl-CoA. ATP + Acetate + CoA <=> AMP + Diphosphate + Acetyl-CoA (R00235, EC 6.2.1.1). Catalysed by acetyl-CoA synthetase: acs (K0H80_07815).
Formate + Tetrahydrofolate <=> 10-Formyltetrahydrofolate. Tetrahydrofolate + Formate + ATP <=> ADP + Orthophosphate + 10-Formyltetrahydrofolate (R00943, EC 6.3.4.3). Catalysed by formate--tetrahydrofolate ligase: K0H80_02240.
10-Formyltetrahydrofolate <=> 5,10-Methenyltetrahydrofolate. 5,10-Methenyltetrahydrofolate + H2O <=> 10-Formyltetrahydrofolate + H+ (R01655, EC 3.5.4.9). Catalysed by methylenetetrahydrofolate dehydrogenase (NADP+) / methenyltetrahydrofolate cyclohydrolase: folD (K0H80_12825).
5,10-Methenyltetrahydrofolate <=> 5,10-Methylenetetrahydrofolate. 5,10-Methylenetetrahydrofolate + NADP+ <=> 5,10-Methenyltetrahydrofolate + NADPH (R01220, EC 1.5.1.5). Catalysed by methylenetetrahydrofolate dehydrogenase (NADP+) / methenyltetrahydrofolate cyclohydrolase: folD.
5,10-Methylenetetrahydrofolate <=> 5-Methyltetrahydrofolate. 5-Methyltetrahydrofolate + NAD+ <=> 5,10-Methylenetetrahydrofolate + NADH + H+ (R07168, EC 1.5.1.54). Catalysed by methylenetetrahydrofolate reductase (NADH): metF (K0H80_02630).
(2R)-3-Sulfolactate <=> 3-Sulfopyruvate. (2R)-3-Sulfolactate + NAD+ <=> 3-Sulfopyruvate + NADH + H+ (R07136, EC 1.1.1.37). Catalysed by malate dehydrogenase: mdh.
L-Aspartate <=> 4-Phospho-L-aspartate. ATP + L-Aspartate <=> ADP + 4-Phospho-L-aspartate (R00480, EC 2.7.2.4). Catalysed by aspartate kinase: lysC (K0H80_03960); bifunctional aspartokinase / homoserine dehydrogenase 1: thrA (K0H80_05370); bifunctional aspartokinase / homoserine dehydrogenase 2: K0H80_02625.
4-Phospho-L-aspartate <=> L-Aspartate 4-semialdehyde. L-Aspartate 4-semialdehyde + Orthophosphate + NADP+ <=> 4-Phospho-L-aspartate + NADPH + H+ (R02291, EC 1.2.1.11). Catalysed by aspartate-semialdehyde dehydrogenase: K0H80_11770.
5-Carboxymethyl-2-hydroxymuconate <=> 5-Carboxy-2-oxohept-3-enedioate (R04379, EC 5.3.3.10). Catalysed by 5-carboxymethyl-2-hydroxymuconate isomerase: K0H80_07650.
3-Oxopropanoate <=> Acetyl-CoA. 3-Oxopropanoate + CoA + NAD+ <=> Acetyl-CoA + CO2 + NADH + H+ (R00705, EC 1.2.1.18, 1.2.1.27). Catalysed by malonate-semialdehyde dehydrogenase (acetylating) / methylmalonate-semialdehyde dehydrogenase: K0H80_04875, K0H80_08490.
3-Oxopropanoate <=> Acetyl-CoA. 3-Oxopropanoate + CoA + NADP+ <=> Acetyl-CoA + CO2 + NADPH + H+ (R00706, EC 1.2.1.18). Catalysed by malonate-semialdehyde dehydrogenase (acetylating) / methylmalonate-semialdehyde dehydrogenase: K0H80_04875, K0H80_08490.
Oxaloacetate <=> Phosphoenolpyruvate. ATP + Oxaloacetate <=> ADP + Phosphoenolpyruvate + CO2 (R00341, EC 4.1.1.49). Catalysed by phosphoenolpyruvate carboxykinase (ATP): K0H80_18565.
(S)-Malate <=> Pyruvate + CO2. (S)-Malate + NADP+ <=> Pyruvate + CO2 + NADPH + H+ (R00216, EC 1.1.1.40). Catalysed by malate dehydrogenase (oxaloacetate-decarboxylating)(NADP+): K0H80_01940.
3-(Methylthio)propanoyl-CoA <=> 3-(Methylthio)acryloyl-CoA. 3-(Methylthio)propanoyl-CoA + Acceptor <=> 3-(Methylthio)acryloyl-CoA + Reduced acceptor (R11130, EC 1.3.99.41). Catalysed by 3-(methylsulfanyl)propanoyl-CoA dehydrogenase: K0H80_09970, K0H80_11030.
Nitrite <=> Ammonia. Ammonia + 2 H2O + 6 Ferricytochrome c <=> Nitrite + 6 Ferrocytochrome c + 6 H+ (R05712, EC 1.7.2.2). Catalysed by nitrite reductase (cytochrome c-552): K0H80_02540, nrfA (K0H80_04280).
Thiosulfate <=> Tetrathionate. 2 Thiosulfate + 2 Ferricytochrome c <=> Tetrathionate + 2 Ferrocytochrome c (R00029, EC 1.8.2.2). Catalysed by thiosulfate dehydrogenase: K0H80_02640.
Acetaldehyde <=> Acetate. Acetaldehyde + NADP+ + H2O <=> Acetate + NADPH + H+ (R00711, EC 1.2.1.-). Catalysed by aldehyde dehydrogenase: K0H80_18305.
Glycolate <=> Glyoxylate. Glycolate + NAD+ <=> Glyoxylate + NADH + H+ (R00717, EC 1.1.1.29). Catalysed by glycerate dehydrogenase: K0H80_04490.
Succinate <=> Fumarate. Succinate + 2 Ferricytochrome c <=> Fumarate + 2 Ferrocytochrome c (R13137, EC 1.3.2.4). Catalysed by fumarate reductase (cytochrome): K0H80_15945.
Fumarate + Acetoacetate <=> 4-Fumarylacetoacetate. Acetoacetate + Fumarate <=> 4-Fumarylacetoacetate + H2O (R01364, EC 3.7.1.2). Catalysed by fumarylacetoacetate (FAA) hydrolase: K0H80_07220.
(S)-Malate <=> Glyoxylate. (S)-Malate + CoA <=> Acetyl-CoA + H2O + Glyoxylate (R00472, EC 2.3.3.9). Catalysed by malate synthase: aceB (K0H80_06335).
Pyruvate <=> Phosphoenolpyruvate. ATP + Pyruvate <=> ADP + Phosphoenolpyruvate (R00200, EC 2.7.1.40). Catalysed by pyruvate kinase: pyk (K0H80_10410).
Pyruvate <=> Acetyl-CoA. Pyruvate + CoA + NAD+ <=> Acetyl-CoA + CO2 + NADH + H+ (R00209, EC 1.2.1.104). Catalysed by pyruvate dehydrogenase E1 component: aceE (K0H80_17505); dihydrolipoyl dehydrogenase: lpdA (K0H80_17495); pyruvate dehydrogenase E2 component (dihydrolipoyllysine-residue acetyltransferase): aceF (K0H80_17500).
